One subsystem of Gut microbiome atlas model msp_0136, a genome-scale metabolic model of Prevotella sp. P4-51 & PA-67 & P5-64 & P5-108 & CAG:474 (metagenomic species pangenome msp_0136): 15 reactions.
The model file names no subsystems; reactions are grouped by the subsystem or pathway that their identifiers have in BiGG, VMH, KEGG or MetaCyc, so a group may be only a fragment of its pathway.

reaction | equation | compartment | EC | gene rule | PMID
Hexosaminidase | H2O + Chitobiose -> 2 N-Acetyl-D-glucosamine | cytosol | 3.2.1.52 | - | -
N-Acyl-D-glucosamine 2-epimerase | N-Acetyl-D-glucosamine <-> N-Acetyl-D-mannosamine | cytosol | 5.1.3.8 | - | -
ATP:D-galacturonate 1-phosphotransferase | ATP + D-Galacturonate -> ADP + D-Galacturonate 1-phosphate | cytosol | 2.7.1.44 | - | -
D-Glucosamine 1-phosphate 1,6-phosphomutase | D-Glucosamine1-phosphate <-> D-Glucosamine phosphate | cytosol | 5.4.2.10, 5.4.2.2 | - | -
D-Glucosamine-6-phosphate ketol-isomerase(deaminating) | H2O + D-Glucosamine phosphate <-> NH3 + D-fructose-6-phosphate | cytosol | 3.5.99.6 | - | -
Acetyl-CoA:D-glucosamine-1-phosphate N-acetyltransferase | Acetyl-CoA + D-Glucosamine1-phosphate -> CoA + H+ + N-Acetyl-D-glucosamine1-phosphate | cytosol | 2.3.1.157, 2.3.1.4 | - | -
UTP:N-acetyl-alpha-D-glucosamine-1-phosphate uridylyltransferase | UTP + N-Acetyl-D-glucosamine1-phosphate <-> PPi + UDP-N-acetylglucosamine | cytosol | 2.7.7.23 | - | -
UDP-N-acetyl-D-glucosamine 2-epimerase | UDP-N-acetylglucosamine <-> UDP-N-acetyl-D-mannosamine | cytosol | 5.1.3.14 | - | -
rxn01953 | H2O + UDP-N-acetyl-D-mannosamine -> UDP + N-Acetyl-D-mannosamine | cytosol | 3.1.4.-, 5.1.3.14 | - | -
Phosphoenolpyruvate:UDP-N-acetyl-D-glucosamine | UDP-N-acetylglucosamine + Phosphoenolpyruvate <-> Phosphate + H+ + UDP-N-acetylglucosamine enolpyruvate | cytosol | 2.5.1.7 | - | -
UDP-N-acetylmuramate:NADP+ oxidoreductase | NADH + H+ + UDP-N-acetylglucosamine enolpyruvate -> NAD + UDP-MurNAc | cytosol | 1.1.1.158 | - | -
UDP-N-acetylmuramate:NADP+ oxidoreductase | NADPH + H+ + UDP-N-acetylglucosamine enolpyruvate -> NADP + UDP-MurNAc | cytosol | 1.1.1.158 | - | -
rxn07474 | 2-Oxoglutarate + UDP-L-Ara4N -> L-Glutamate + UDP-L-Ara4O | cytosol | 2.6.1.- | - | -
rxn07476 | Undecaprenylphosphate + UDP-L-Ara4FN <-> UDP + Undecaprenyl phosphate alpha-L-Ara4FN | cytosol | 2.7.8.- | - | -
Protein-N(pai)-phosphohistidine:sugar N(pai)-phosphotransferase | N-Acetylmuramate + Protein N-pros-phosphohistidine <-> Protein histidine + MurNAc 6-phosphate | cytosol | 2.7.1.69 | - | -

Subsystem: Amino sugar and nucleotide sugar metabolism